One subsystem of output_pathwaytools_ec042 (PaulineGHG/aucomana), a genome-scale metabolic model of an organism or community that the file does not name: 3 reactions and 4 genes.

1. 5-methyltetrahydropteroyltriglutamate- homocysteine methyltransferase
   seleno-L-homocysteine + 5-methyltetrahydropteroyl tri-L-glutamate -> L-selenomethionine + tetrahydropteroyl tri-L-glutamate  (cytosol)
   Genes: EC042_4209

2. serine acetyltransferase
   L-serine + acetyl-CoA -> O-acetyl-L-serine + CoA  (cytosol)
   Genes: EC042_3917

3. cysteine synthase A
   O-acetyl-L-serine + hydrogen selenide -> L-selenocysteine + acetate + H+  (cytosol)
   Genes: (EC042_2630) or (EC042_2623)

Genes: EC042_2630, EC042_2623, EC042_4209, EC042_3917

Subsystem: seleno-amino acid biosynthesis (plants)